Microcystis_aeruginosa_PCC_9807_net_KBase_model (jackmeersman/ComputationalBiologyResearch): Ubiquinone and other terpenoid-quinone biosynthesis
Organism: Microcystis aeruginosa PCC 9807
17 reactions and 20 genes.
The model file names no subsystems; reactions are grouped by the subsystem or pathway that their identifiers have in BiGG, VMH, KEGG or MetaCyc, so a group may be only a fragment of its pathway.

1. rxn04673, EC 2.5.1.-
   1-4-Dihydroxy-2-naphthoate + Phytyl diphosphate => CO2 + PPi + 2 H+ + Demethylphylloquinone  (cytosol_0)
   Genes: kb|g.24954.CDS.1743

2. rxn04674, EC 2.1.1.163
   S-Adenosyl-L-methionine + Demethylphylloquinone => S-Adenosyl-homocysteine + H+ + Vitamin K1  (cytosol_0)
   Genes: ((kb|g.24954.CDS.2427)) or ((kb|g.24954.CDS.2427))

3. rxn03397_c0, EC 2.1.1.201
   S-Adenosyl-L-methionine + 2-Octaprenyl-6-methoxy-1,4-benzoquinone => S-Adenosyl-homocysteine + H+ + 2-Octaprenyl-3-methyl-6-methoxy-1,4-benzoquinone  (cytosol_0)
   Genes: kb|g.24954.CDS.2427

4. 2 Octaprenyl 3 methyl 6 methoxy 1 4 benzoquinone NADPH2 oxygen oxidoreductase, EC 1.14.13.-
   H+ + O2 + NADPH + 2-Octaprenyl-3-methyl-6-methoxy-1,4-benzoquinone => H2O + 2-Octaprenyl-3-methyl-5-hydroxy-6-methoxy-1,4-benzoquinone + NADP  (cytosol_0)
   Genes: unknown gene

5. 3-demethylubiquinone-9 3-o-methyltransferase, EC 2.1.1.64
   S-Adenosyl-L-methionine + 2-Octaprenyl-3-methyl-5-hydroxy-6-methoxy-1,4-benzoquinone => S-Adenosyl-homocysteine + H+ + Ubiquinone-8  (cytosol_0)
   Genes: unknown gene

6. L-Tyrosine:2-oxoglutarate aminotransferase, EC 2.6.1.1, 2.6.1.5, 2.6.1.57
   2-Oxoglutarate + L-Tyrosine <=> L-Glutamate + p-hydroxyphenylpyruvate  (cytosol_0)
   Genes: ((kb|g.24954.CDS.4713 or kb|g.24954.CDS.4760 or kb|g.24954.CDS.2866 or kb|g.24954.CDS.948)) or ((kb|g.24954.CDS.4008))

7. 4 Hydroxyphenylpyruvate oxygen oxidoreductase hydroxylating decarboxylating, EC 1.13.11.27
   O2 + p-hydroxyphenylpyruvate <=> CO2 + Homogentisate  (cytosol_0)
   Genes: ((kb|g.24954.CDS.4323)) or ((kb|g.24954.CDS.4323))

8. Chorismate hydroxymutase, EC 5.4.4.2, 5.4.99.6
   Chorismate <=> Isochorismate  (cytosol_0)
   Genes: ((kb|g.24954.CDS.124)) or ((kb|g.24954.CDS.124)) or ((kb|g.24954.CDS.124))

9. 2 succinyl 5 enolpyruvyl 6 hydroxy 3 cyclohexene 1 carboxylate synthase, EC 2.2.1.9
   2-Oxoglutarate + H+ + Isochorismate => CO2 + 2-Succinyl-5-enolpyruvyl-6-hydroxy-3-cyclohexene-1-carboxylate  (cytosol_0)
   Genes: kb|g.24954.CDS.3325

10. 2-succinyl-6-hydroxy-2,4-cyclohexadiene-1-carboxylate synthase, EC 4.2.99.20
   2-Succinyl-5-enolpyruvyl-6-hydroxy-3-cyclohexene-1-carboxylate => Pyruvate + SHCHC  (cytosol_0)
   Genes: unknown gene

11. 1R 6R 6 hydroxy 2 succinylcyclohexa 2 4 diene 1 carboxylate hydrolyase 2 succinylbenzoate forming, EC 4.2.1.113
   SHCHC => H2O + Succinylbenzoate  (cytosol_0)
   Genes: kb|g.24954.CDS.643

12. O-Succinylbenzoate:CoA ligase (AMP-forming), EC 6.2.1.26
   ATP + CoA + Succinylbenzoate => PPi + AMP + H+ + Succinylbenzoyl-CoA  (cytosol_0)
   Genes: kb|g.24954.CDS.526

13. 4 2 carboxyphenyl 4 oxobutanoyl CoA dehydratase cyclizing, EC 4.1.3.36
   H+ + Succinylbenzoyl-CoA => H2O + 1,4-Dihydroxy-2-naphthoyl-CoA  (cytosol_0)
   Genes: ((kb|g.24954.CDS.1766)) or ((kb|g.24954.CDS.2437))

14. all trans octaprenyl diphosphate 4 hydroxybenzoate 3 octaprenyltransferase, EC 2.5.1.-, 2.5.1.39
   Farnesylfarnesylgeraniol + 4-Hydroxybenzoate => PPi + 3-Octaprenyl-4-hydroxybenzoate + H+  (cytosol_0)
   Genes: unknown gene

15. 3 octaprenyl 4 hydroxybenzoate carboxy lyase, EC 4.1.1.-
   H+ + 3-Octaprenyl-4-hydroxybenzoate => CO2 + 2-Octaprenylphenol  (cytosol_0)
   Genes: ((kb|g.24954.CDS.69)) or ((kb|g.24954.CDS.2908))

16. rxn03394, EC 1.14.13.-
   NADPH + O2 + H+ + 2-Octaprenylphenol => H2O + NADP + 2-Octaprenyl-6-hydroxyphenol  (cytosol_0)
   Genes: kb|g.24954.CDS.4839 or kb|g.24954.CDS.3268 or kb|g.24954.CDS.3006 or kb|g.24954.CDS.1818

17. S adenosyl L methionine 3 all trans octaprenylbenzene 1 2 diol 2 O methyltransferase, EC 2.1.1.222
   2-Octaprenyl-6-hydroxyphenol + S-Adenosyl-L-methionine => H+ + 2-Octaprenyl-6-methoxyphenol + S-Adenosyl-homocysteine  (cytosol_0)
   Genes: unknown gene

Genes: kb|g.24954.CDS.1743, kb|g.24954.CDS.2427, kb|g.24954.CDS.4713, kb|g.24954.CDS.4760, kb|g.24954.CDS.2866, kb|g.24954.CDS.948, kb|g.24954.CDS.4008, kb|g.24954.CDS.4323, kb|g.24954.CDS.69, kb|g.24954.CDS.2908, kb|g.24954.CDS.3325, kb|g.24954.CDS.1766, kb|g.24954.CDS.2437, kb|g.24954.CDS.4839, kb|g.24954.CDS.3268, kb|g.24954.CDS.3006, kb|g.24954.CDS.1818, kb|g.24954.CDS.526, kb|g.24954.CDS.124, kb|g.24954.CDS.643